Phosphatidylethanolamine Biosynthesis PE(22:1(13Z)/22:2(13Z,16Z)) (SMP0015686, PW016558)

Organism: Homo sapiens
Category: Metabolite Pathway / Metabolic

Summary
Phosphatidylethanolamines (PE) are a class of phospholipids that incorporate a phosphoric acid headgroup into a diacylglycerol backbone. They are the second most abundant phospholipid in eukaryotic cell membranes, and contrary to phosphatidylcholine, it is concentrated with phosphatidylserine in the cell membrane's inner leaflet. In Homo sapiens, there exist two phosphatidylethanolamine biosynthesis pathways. In the visualization, all enzymes that are dark green in colour are membrane-localized. The first pathway synthesizes phosphatidylethanolamine from ethanolamine via the Kennedy pathway. First, the cytosol-localized enzyme choline/ethanolamine kinase catalyzes the conversion of choline into phosphocholine. Second, choline-phosphate cytidylyltransferase, localized to the endoplasmic reticulum membrane, catalyzes the conversion of phosphocholine to CDP-choline. Last, choline/ethanolaminephosphotransferase catalyzes phosphatidylcholine biosynthesis from CDP-choline. It requires either magnesium or manganese ions as cofactors. Phosphatidylethanolamine is also synthesized from phosphatidylserine at the mitochondrial inner membrane by phosphatidylserine decarboxylase. Phosphatidylserine, itself, is synthesized using a base-exchange reaction with phosphatidylcholine. This reaction is catalyzed by phosphatidylserine synthase which is located in the endoplasmic reticulum membrane.

Proteins
Phosphatidylserine synthase 1 (PTDSS1, P48651); Phosphatidylserine decarboxylase proenzyme (PISD, Q9UG56); Ethanolamine-phosphate cytidylyltransferase (PCYT2, Q99447); Choline/ethanolaminephosphotransferase 1 (CEPT1, Q9Y6K0); Choline kinase alpha (CHKA, P35790)

Metabolites
Adenosine diphosphate; Adenosine triphosphate; CDP-Ethanolamine; Carbon dioxide; Choline; Cytidine monophosphate; Cytidine triphosphate; DG(22:1(13Z)/22:2(13Z,16Z)/0:0); Ethanolamine; Hydrogen Ion; L-Serine; O-Phosphoethanolamine; PC(22:1(13Z)/22:2(13Z,16Z)); PE(22:1(13Z)/22:2(13Z,16Z)); PS(22:1(13Z)/22:2(13Z,16Z)); Pyrophosphate

Steps
1. L-Serine + PC(22:1(13Z)/22:2(13Z,16Z)) => Choline + PS(22:1(13Z)/22:2(13Z,16Z)); catalyst: Phosphatidylserine synthase 1 (PTDSS1); EC 2.7.8.-
2. PS(22:1(13Z)/22:2(13Z,16Z)) => PE(22:1(13Z)/22:2(13Z,16Z)) + Carbon dioxide; catalyst: Phosphatidylserine decarboxylase proenzyme (PISD)
3. Ethanolamine + Adenosine triphosphate => Adenosine diphosphate + Hydrogen Ion + O-Phosphoethanolamine; catalyst: Choline kinase alpha (CHKA); EC 2.7.1.82
4. Cytidine triphosphate + O-Phosphoethanolamine => CDP-Ethanolamine + Pyrophosphate; catalyst: Ethanolamine-phosphate cytidylyltransferase (PCYT2); EC 2.7.7.14
5. CDP-Ethanolamine + DG(22:1(13Z)/22:2(13Z,16Z)/0:0) => Cytidine monophosphate + PE(22:1(13Z)/22:2(13Z,16Z)); catalyst: Choline/ethanolaminephosphotransferase 1 (CEPT1)

Linked pathways
Phosphatidylcholine Biosynthesis via PC(22:1(13Z)/22:2(13Z,16Z))

References
PMID 22791820, PMID 10893425, PMID 19915674, PMID 1618328, PMID 16554811, PMID 15489334, PMID 9083101, PMID 14702039